# De Novo Triacylglycerol Biosynthesis TG(18:3(6Z,9Z,12Z)/15:0/20:2(11Z,14Z)) (SMP0033303, PW034205)

Organism: Homo sapiens
Category: Metabolite Pathway / Metabolic

## Summary
A triglyceride (TG, triacylglycerol, TAG, or triacylglyceride) is an ester derived from glycerol and three fatty acids. Triglycerides are the main constituents of body fat in humans and other animals, as well as vegetable fat. They are also present in the blood to enable the bidirectional transference of adipose fat and blood glucose from the liver, and are a major component of human skin oils. (Wikipedia) De novo biosynthesis of triglycerides is also known as the phosphatidic acid pathway, and it is mainly associated with the liver and adipose tissue. All membrane-localized enzymes are coloured dark green in the image. First, dihydroxyacetone phosphate (or glycerone phosphate) from glycolysis is used by the cytosolic enzyme glycerol-3-phosphate dehydrogenase [NAD(+)] to synthesize sn-glycerol 3-phosphate. Second, the mitochondrial outer membrane enzyme glycerol-3-phosphate acyltransferase esterifies an acyl-group to the sn-1 position of sn-glycerol 3-phosphate to form 1-acyl-sn-glycerol 3-phosphate (lysophosphatidic acid or LPA). The next three steps are localized to the endoplasmic reticulum membrane. The enzyme 1-acyl-sn-glycerol-3-phosphate acyltransferase converts LPA into phosphatidic acid (1,2-diacyl-sn-glycerol 3-phosphate) by esterifying an acyl-group to the sn-2 position of the glycerol backbone. Next, magnesium-dependent phosphatidate phosphatase catalyzes the conversion of phosphatidic acid into diacylglycerol. Last, the enzyme diacylglycerol O-acyltransferase synthesizes triacylglycerol from diacylglycerol and a fatty acyl-CoA.

## Steps
1. NADH + Dihydroxyacetone phosphate + Hydrogen Ion => NAD + Glycerol 3-phosphate; catalyst: Glycerol-3-phosphate dehydrogenase [NAD(+)], cytoplasmic (GPD1)
2. gamma-Linolenoyl-CoA + Glycerol 3-phosphate => Coenzyme A + LPA(18:3(6Z,9Z,12Z)/0:0); catalyst: Glycerol-3-phosphate acyltransferase 1, mitochondrial (GPAM)
3. LPA(18:3(6Z,9Z,12Z)/0:0) + Pentadecanoyl-CoA => Coenzyme A + PA(18:3(6Z,9Z,12Z)/15:0); catalyst: 1-acyl-sn-glycerol-3-phosphate acyltransferase alpha (AGPAT1)
4. Water + PA(18:3(6Z,9Z,12Z)/15:0) => DG(18:3(6Z,9Z,12Z)/15:0/0:0) + Phosphate; catalyst: Phosphatidate phosphatase LPIN1 (LPIN1)
5. DG(18:3(6Z,9Z,12Z)/15:0/0:0) + Eicosadienoyl-CoA => Coenzyme A + TG(18:3(6Z,9Z,12Z)/15:0/20:2(11Z,14Z)); catalyst: Diacylglycerol O-acyltransferase 1 (DGAT1)

## Linked pathways
Glycolysis via Dihydroxyacetone phosphate

## Proteins
Glycerol-3-phosphate acyltransferase 1, mitochondrial (GPAM, Q9HCL2); Glycerol-3-phosphate dehydrogenase [NAD(+)], cytoplasmic (GPD1, P21695); 1-acyl-sn-glycerol-3-phosphate acyltransferase alpha (AGPAT1, Q99943); Diacylglycerol O-acyltransferase 1 (DGAT1, O75907); Phosphatidate phosphatase LPIN1 (LPIN1, Q14693)

## Metabolites
Coenzyme A; DG(18:3(6Z,9Z,12Z)/15:0/0:0); Dihydroxyacetone phosphate; Eicosadienoyl-CoA; Glycerol 3-phosphate; Hydrogen Ion; LPA(18:3(6Z,9Z,12Z)/0:0); NAD; NADH; PA(18:3(6Z,9Z,12Z)/15:0); Pentadecanoyl-CoA; Phosphate; TG(18:3(6Z,9Z,12Z)/15:0/20:2(11Z,14Z)); Water; gamma-Linolenoyl-CoA

## References
PMID 18238778, PMID 21873652, PMID 16214399, PMID 8944226, PMID 24549054, PMID 7772607, PMID 14702039, PMID 17974005